Biosynthesis of cofactors - Bradyrhizobium sp. 62B
KEGG pathway bray01240
Organism: Bradyrhizobium sp. 62B (Prokaryotes > Bacteria > Alphaproteobacteria > Bradyrhizobium)
Derived from the reference map by orthology, which does not show that the pathway is active here.
Only part of this genome's gene assignments is listed here.
Class: Pathway map

Cobalamin biosynthesis, cobyrinate a,c-diamide => cobalamin (module M00122, complete in this genome)
1) Cob(II)yrinate a,c diamide => Adenosyl cobyrinate a,c diamide. 2 ATP + 2 Cob(II)yrinate a,c diamide + [Reduced NADPH---hemoprotein reductase] <=> 2 Triphosphate + 2 Adenosyl cobyrinate a,c diamide + [Oxidized NADPH---hemoprotein reductase] (R12184, EC 2.5.1.17). Catalysed by cob(I)alamin adenosyltransferase: cobO (ML401_11655).
2) Adenosyl cobyrinate a,c diamide => Adenosyl cobyrinate hexaamide. Reaction R05225.
3) Adenosyl cobyrinate hexaamide => Adenosyl cobinamide. ATP + Adenosyl cobyrinate hexaamide + (R)-1-Aminopropan-2-ol <=> ADP + Orthophosphate + Adenosyl cobinamide (R07302, EC 6.3.1.10). Catalysed by cobalamin biosynthesis protein CobC: cobD (ML401_11645); adenosylcobinamide-phosphate synthase: cbiB (ML401_11640).
4) Adenosyl cobinamide => Adenosyl cobinamide phosphate. Adenosyl cobinamide + ATP <=> Adenosyl cobinamide phosphate + ADP (R05221, EC 2.7.1.156). Catalysed by adenosylcobinamide kinase / adenosylcobinamide-phosphate guanylyltransferase: cobU (ML401_11635). Alternatively: Adenosyl cobinamide + GTP <=> Adenosyl cobinamide phosphate + GDP (R06558, EC 2.7.1.156). Catalysed by adenosylcobinamide kinase / adenosylcobinamide-phosphate guanylyltransferase: cobU.
* Alternative to steps 3-4: Adenosyl cobyrinate hexaamide => Adenosyl cobinamide phosphate. Adenosyl cobyrinate hexaamide + D-1-Aminopropan-2-ol O-phosphate + ATP <=> Adenosyl cobinamide phosphate + ADP + Orthophosphate (R06529, EC 6.3.1.10). Catalysed by cobalamin biosynthesis protein CobC: cobD; adenosylcobinamide-phosphate synthase: cbiB.
5) Adenosyl cobinamide phosphate => Adenosine-GDP-cobinamide. Adenosyl cobinamide phosphate + GTP <=> Adenosine-GDP-cobinamide + Diphosphate (R05222, EC 2.7.7.62). Catalysed by adenosylcobinamide kinase / adenosylcobinamide-phosphate guanylyltransferase: cobU.
6) New starting compound: Dimethylbenzimidazole => N1-(5-Phospho-alpha-D-ribosyl)-5,6-dimethylbenzimidazole. Nicotinate D-ribonucleotide + Dimethylbenzimidazole <=> Nicotinate + N1-(5-Phospho-alpha-D-ribosyl)-5,6-dimethylbenzimidazole + H+ (R04148, EC 2.4.2.21). Catalysed by nicotinate-nucleotide--dimethylbenzimidazole phosphoribosyltransferase: cobT (ML401_11735).
7) N1-(5-Phospho-alpha-D-ribosyl)-5,6-dimethylbenzimidazole => alpha-Ribazole. Reaction R04594.
8) Adenosine-GDP-cobinamide + alpha-Ribazole => Cobamide coenzyme. Cobamide coenzyme + GMP <=> Adenosine-GDP-cobinamide + alpha-Ribazole (R05223, EC 2.7.8.26). Catalysed by adenosylcobinamide-GDP ribazoletransferase: cobS (ML401_11630).

Coenzyme A biosynthesis, pantothenate => CoA (module M00120, complete in this genome)
1) Pantothenate => D-4'-Phosphopantothenate. ATP + Pantothenate <=> ADP + D-4'-Phosphopantothenate (R03018, EC 2.7.1.33). Catalysed by type I pantothenate kinase: coaA (ML401_34705).
2) D-4'-Phosphopantothenate => (R)-4'-Phosphopantothenoyl-L-cysteine. CTP + D-4'-Phosphopantothenate + L-Cysteine <=> CMP + Diphosphate + (R)-4'-Phosphopantothenoyl-L-cysteine (R04231, EC 6.3.2.5). Catalysed by phosphopantothenoylcysteine decarboxylase / phosphopantothenate---cysteine ligase: coaBC (ML401_34195).
3) (R)-4'-Phosphopantothenoyl-L-cysteine => Pantetheine 4'-phosphate. (R)-4'-Phosphopantothenoyl-L-cysteine <=> Pantetheine 4'-phosphate + CO2 (R03269, EC 4.1.1.36). Catalysed by phosphopantothenoylcysteine decarboxylase / phosphopantothenate---cysteine ligase: coaBC.
4) Pantetheine 4'-phosphate => Dephospho-CoA. ATP + Pantetheine 4'-phosphate <=> Diphosphate + Dephospho-CoA (R03035, EC 2.7.7.3). Catalysed by pantetheine-phosphate adenylyltransferase: coaD (ML401_15470).
5) Dephospho-CoA => CoA. ATP + Dephospho-CoA <=> ADP + CoA (R00130, EC 2.7.1.24). Catalysed by dephospho-CoA kinase: coaE (ML401_34790).

Biotin biosynthesis, pimeloyl-ACP/CoA => biotin (module M00123, complete in this genome)
1) Pimeloyl-[acyl-carrier protein] => 8-Amino-7-oxononanoate. Pimeloyl-[acyl-carrier protein] + L-Alanine <=> 8-Amino-7-oxononanoate + Acyl-carrier protein + CO2 (R10124, EC 2.3.1.47). Catalysed by 8-amino-7-oxononanoate synthase: ML401_37955.
2) New starting compound: Pimeloyl-CoA => 8-Amino-7-oxononanoate. Pimeloyl-CoA + L-Alanine <=> 8-Amino-7-oxononanoate + CoA + CO2 (R03210, EC 2.3.1.47). Catalysed by 8-amino-7-oxononanoate synthase: ML401_37955.
3) 8-Amino-7-oxononanoate => 7,8-Diaminononanoate. Reaction R03231.
4) 7,8-Diaminononanoate => Dethiobiotin. ATP + 7,8-Diaminononanoate + CO2 <=> ADP + Orthophosphate + Dethiobiotin (R03182, EC 6.3.3.3). Catalysed by dethiobiotin synthetase: bioD (ML401_37950).
5) Dethiobiotin => Biotin. Dethiobiotin + Sulfur donor + 2 S-Adenosyl-L-methionine + 2 e- + 2 H+ <=> Biotin + 2 L-Methionine + 2 5'-Deoxyadenosine (R01078, EC 2.8.1.6). Catalysed by biotin synthase: bioB (ML401_37965).

Lipoic acid biosynthesis, plants and bacteria, octanoyl-ACP => dihydrolipoyl-E2/H (module M00881, complete in this genome)
1) Octanoyl-[acp] => [Lipoyl-carrier protein E2]-N6-octanoyl-L-lysine. Octanoyl-[acp] + Lipoyl-carrier protein E2 <=> [Lipoyl-carrier protein E2]-N6-octanoyl-L-lysine + Acyl-carrier protein (R12427, EC 2.3.1.181). Catalysed by lipoyl(octanoyl) transferase: lipB (ML401_13195).
2) [Lipoyl-carrier protein E2]-N6-octanoyl-L-lysine => Enzyme N6-(dihydrolipoyl)lysine. [Lipoyl-carrier protein E2]-N6-octanoyl-L-lysine + [Fe-S] cluster scaffold protein carrying a [4Fe-4S]2+ cluster + 2 S-Adenosyl-L-methionine + 2 Reduced [2Fe-2S] ferredoxin + 8 H+ <=> Enzyme N6-(dihydrolipoyl)lysine + [Fe-S] cluster scaffold protein + 2 Hydrogen sulfide + 4 Fe2+ + 2 L-Methionine + 2 5'-Deoxyadenosine + 2 Oxidized [2Fe-2S] ferredoxin (R12423, EC 2.8.1.8). Catalysed by lipoyl synthase: lipA (ML401_16460).
3) From the substrate of step 1: Octanoyl-[acp] => [Glycine cleavage system H]-N6-octanoyl-L-lysine. Octanoyl-[acp] + Glycine cleavage system H <=> [Glycine cleavage system H]-N6-octanoyl-L-lysine + Acyl-carrier protein (R12428, EC 2.3.1.181). Catalysed by lipoyl(octanoyl) transferase: lipB.
4) [Glycine cleavage system H]-N6-octanoyl-L-lysine => Dihydrolipoylprotein. [Glycine cleavage system H]-N6-octanoyl-L-lysine + [Fe-S] cluster scaffold protein carrying a [4Fe-4S]2+ cluster + 2 S-Adenosyl-L-methionine + 2 Reduced [2Fe-2S] ferredoxin + 8 H+ <=> Dihydrolipoylprotein + [Fe-S] cluster scaffold protein + 2 Hydrogen sulfide + 4 Fe2+ + 2 L-Methionine + 2 5'-Deoxyadenosine + 2 Oxidized [2Fe-2S] ferredoxin (R12424, EC 2.8.1.8). Catalysed by lipoyl synthase: lipA.

Pantothenate biosynthesis, valine/L-aspartate => pantothenate (module M00119, complete in this genome)
1) L-Valine <=> 3-Methyl-2-oxobutanoic acid. L-Valine + 2-Oxoglutarate <=> 3-Methyl-2-oxobutanoic acid + L-Glutamate (R01214, EC 2.6.1.42). Catalysed by branched-chain amino acid aminotransferase: ML401_01870.
2) 3-Methyl-2-oxobutanoic acid => 2-Dehydropantoate. 5,10-Methylenetetrahydrofolate + 3-Methyl-2-oxobutanoic acid + H2O <=> Tetrahydrofolate + 2-Dehydropantoate (R01226, EC 2.1.2.11). Catalysed by 3-methyl-2-oxobutanoate hydroxymethyltransferase: panB (ML401_37080), panB (ML401_37935).
3) 2-Dehydropantoate => (R)-Pantoate. Reaction R02472.
4) New starting compound: L-Aspartate => beta-Alanine. Reaction R00489.
5) (R)-Pantoate + beta-Alanine => Pantothenate. ATP + (R)-Pantoate + beta-Alanine <=> AMP + Diphosphate + Pantothenate (R02473, EC 6.3.2.1). Catalysed by pantoate--beta-alanine ligase: panC (ML401_13345), panC (ML401_37075), panC (ML401_37930).

Adenine ribonucleotide biosynthesis, IMP => ADP,ATP (module M00049, complete in this genome)
1) IMP => N6-(1,2-Dicarboxyethyl)-AMP. Reaction R01135.
2) N6-(1,2-Dicarboxyethyl)-AMP => AMP. N6-(1,2-Dicarboxyethyl)-AMP <=> Fumarate + AMP (R01083, EC 4.3.2.2). Catalysed by adenylosuccinate lyase: purB (ML401_21670).
3) AMP => ADP. Reaction R00127 or R00333.
4) ADP => ATP. ATP + NDP <=> ADP + Nucleoside triphosphate (R00331, EC 2.7.4.6). Catalysed by nucleoside-diphosphate kinase: ndk (ML401_18290).

Glutathione biosynthesis, glutamate => glutathione (module M00118, complete in this genome)
1) L-Glutamate => gamma-L-Glutamyl-L-cysteine. ATP + L-Glutamate + L-Cysteine <=> ADP + Orthophosphate + gamma-L-Glutamyl-L-cysteine (R00894, EC 6.3.2.2). Catalysed by glutamate---cysteine ligase: ML401_02890.
2) gamma-L-Glutamyl-L-cysteine => Glutathione. ATP + gamma-L-Glutamyl-L-cysteine + Glycine <=> ADP + Orthophosphate + Glutathione (R00497, EC 6.3.2.3). Catalysed by glutathione synthase: gshB (ML401_34640).

Heme biosynthesis, plants and bacteria, glutamate => heme (module M00121, partly present)
1) L-Glutamate => L-Glutamyl-tRNA(Glu). tRNA(Glu) + L-Glutamate + ATP <=> L-Glutamyl-tRNA(Glu) + Diphosphate + AMP (R05578, EC 6.1.1.17). Catalysed by glutamyl-tRNA synthetase: gltX (ML401_14845).
2) L-Glutamyl-tRNA(Glu) => (S)-4-Amino-5-oxopentanoate. Reaction R04109.
3) (S)-4-Amino-5-oxopentanoate => 5-Aminolevulinate. Reaction R02272.
4) 5-Aminolevulinate => Porphobilinogen. 2 5-Aminolevulinate <=> Porphobilinogen + 2 H2O (R00036, EC 4.2.1.24). Catalysed by porphobilinogen synthase: hemB (ML401_13915).
5) Porphobilinogen => Hydroxymethylbilane. 4 Porphobilinogen + H2O <=> Hydroxymethylbilane + 4 Ammonia (R00084, EC 2.5.1.61). Catalysed by hydroxymethylbilane synthase: hemC (ML401_07220).
6) Hydroxymethylbilane => Uroporphyrinogen III. Reaction R03165.
7) Uroporphyrinogen III => Coproporphyrinogen III. Uroporphyrinogen III <=> Coproporphyrinogen III + 4 CO2 (R03197, EC 4.1.1.37). Catalysed by uroporphyrinogen decarboxylase: hemE (ML401_07225).
8) Coproporphyrinogen III => Protoporphyrinogen IX. Coproporphyrinogen III + Oxygen <=> Protoporphyrinogen IX + 2 CO2 + 2 H2O (R03220, EC 1.3.3.3). Catalysed by coproporphyrinogen III oxidase: hemF (ML401_07665). Alternatively: Coproporphyrinogen III + 2 S-Adenosyl-L-methionine <=> Protoporphyrinogen IX + 2 CO2 + 2 L-Methionine + 2 5'-Deoxyadenosine (R06895, EC 1.3.98.3). Catalysed by oxygen-independent coproporphyrinogen III oxidase: hemN (ML401_29275).
9) Protoporphyrinogen IX => Protoporphyrin. Protoporphyrinogen IX + 3 Acceptor <=> Protoporphyrin + 3 Reduced acceptor (R12605, EC 1.3.99.-). Catalysed by protoporphyrinogen IX oxidase: hemJ (ML401_00005).
10) Protoporphyrin => Heme. Protoporphyrin + Fe2+ <=> Heme + 2 H+ (R00310, EC 4.98.1.1). Catalysed by protoporphyrin/coproporphyrin ferrochelatase: hemH (ML401_03895).

Cobalamin biosynthesis, aerobic, uroporphyrinogen III => precorrin 2 => cobyrinate a,c-diamide (module M00925, partly present)
1) Uroporphyrinogen III => Precorrin 2. 2 S-Adenosyl-L-methionine + Uroporphyrinogen III <=> 2 S-Adenosyl-L-homocysteine + Precorrin 2 (R03194, EC 2.1.1.107). Catalysed by uroporphyrin-III C-methyltransferase: cobA (ML401_11720), cobA (ML401_11955).
2) Precorrin 2 => Precorrin 3A. S-Adenosyl-L-methionine + Precorrin 2 <=> S-Adenosyl-L-homocysteine + Precorrin 3A + H+ (R03948, EC 2.1.1.130). Catalysed by precorrin-2/cobalt-factor-2 C20-methyltransferase: ML401_11685.
3) Precorrin 3A => Precorrin 3B. Precorrin 3A + Oxygen + NADH + H+ <=> Precorrin 3B + NAD+ + H2O (R05217, EC 1.14.13.83). Catalysed by precorrin-3B synthase: cobG (ML401_11675).
4) Precorrin 3B => Precorrin 4. S-Adenosyl-L-methionine + Precorrin 3B <=> S-Adenosyl-L-homocysteine + Precorrin 4 (R05180, EC 2.1.1.131). Catalysed by precorrin-3B C17-methyltransferase / cobalt-factor III methyltransferase: cobJ (ML401_11690).
5) Precorrin 4 => Precorrin 5. S-Adenosyl-L-methionine + Precorrin 4 <=> S-Adenosyl-L-homocysteine + Precorrin 5 (R05181, EC 2.1.1.133). Catalysed by precorrin-4/cobalt-precorrin-4 C11-methyltransferase: cobM (ML401_11710).
6) Precorrin 5 => Precorrin 6X. Precorrin 6X + Acetate + S-Adenosyl-L-homocysteine <=> Precorrin 5 + S-Adenosyl-L-methionine + H2O (R05219, EC 2.1.1.152). Catalysed by precorrin-6A synthase: cobF (ML401_11730).
7) Precorrin 6X => Precorrin 6Y. Reaction R05150.
8) Precorrin 6Y => Precorrin 8X. 2 S-Adenosyl-L-methionine + Precorrin 6Y <=> 2 S-Adenosyl-L-homocysteine + Precorrin 8X + CO2 (R05149, EC 2.1.1.132). Catalysed by precorrin-6B C5,15-methyltransferase / cobalt-precorrin-6B C5,C15-methyltransferase: cbiE (ML401_11700).
9) Precorrin 8X => Hydrogenobyrinate. Reaction R05177.
10) Hydrogenobyrinate => Hydrogenobyrinate a,c diamide. Reaction R05224.
11) Hydrogenobyrinate a,c diamide => Cob(II)yrinate a,c diamide. Hydrogenobyrinate a,c diamide + Cobalt ion + ATP + H2O <=> Cob(II)yrinate a,c diamide + Orthophosphate + ADP + H+ (R05227, EC 6.6.1.2). Catalysed by cobaltochelatase CobN: cobN (ML401_11670); cobaltochelatase CobS: cobS (ML401_02180); cobaltochelatase CobT: cobT (ML401_02185).

Pyrimidine ribonucleotide biosynthesis, UMP => UDP/UTP,CDP/CTP (module M00052, partly present)
1) UMP <=> UDP. ATP + UMP <=> ADP + UDP (R00158, EC 2.7.4.22). Catalysed by uridylate kinase: pyrH (ML401_14740).
2) UDP <=> UTP. ATP + UDP <=> ADP + UTP (R00156, EC 2.7.4.6). Catalysed by nucleoside-diphosphate kinase: ndk.
3) UTP => CTP. Reaction R00571 or R00573.
4) CTP <=> CDP. ATP + CDP <=> ADP + CTP (R00570, EC 2.7.4.6). Catalysed by nucleoside-diphosphate kinase: ndk.

C1-unit interconversion, prokaryotes (module M00140, partly present)
1) Tetrahydrofolate => 5,10-Methylenetetrahydrofolate. 5,10-Methylenetetrahydrofolate + Glycine + H2O <=> Tetrahydrofolate + L-Serine (R00945, EC 2.1.2.1). Catalysed by glycine hydroxymethyltransferase: glyA (ML401_13940).
2) 5,10-Methylenetetrahydrofolate <=> 5,10-Methenyltetrahydrofolate. 5,10-Methylenetetrahydrofolate + NADP+ <=> 5,10-Methenyltetrahydrofolate + NADPH (R01220, EC 1.5.1.5). Catalysed by methylenetetrahydrofolate dehydrogenase (NADP+) / methenyltetrahydrofolate cyclohydrolase: folD (ML401_00450).
3) 5,10-Methenyltetrahydrofolate <=> 10-Formyltetrahydrofolate. 5,10-Methenyltetrahydrofolate + H2O <=> 10-Formyltetrahydrofolate + H+ (R01655, EC 3.5.4.9). Catalysed by methylenetetrahydrofolate dehydrogenase (NADP+) / methenyltetrahydrofolate cyclohydrolase: folD.
4) 10-Formyltetrahydrofolate => Tetrahydrofolate. Reaction R00943.

Thiamine biosynthesis, archaea, AIR (+ NAD+) => TMP/TPP (module M00896, partly present)
1) Glycine + NAD+ => ADP-5-ethyl-4-methylthiazole-2-carboxylate. Reaction R12026.
2) ADP-5-ethyl-4-methylthiazole-2-carboxylate => 2-(2-Carboxy-4-methylthiazol-5-yl)ethyl phosphate. Reaction R10711.
3) New starting compound: Aminoimidazole ribotide => 4-Amino-2-methyl-5-(phosphooxymethyl)pyrimidine. Aminoimidazole ribotide + S-Adenosyl-L-methionine <=> 4-Amino-2-methyl-5-(phosphooxymethyl)pyrimidine + 5'-Deoxyadenosine + L-Methionine + Formate + CO (R03472, EC 4.1.99.17). Catalysed by phosphomethylpyrimidine synthase: thiC (ML401_27230).
4) 4-Amino-2-methyl-5-(phosphooxymethyl)pyrimidine => 4-Amino-5-hydroxymethyl-2-methylpyrimidine diphosphate. ATP + 4-Amino-2-methyl-5-(phosphooxymethyl)pyrimidine <=> ADP + 4-Amino-5-hydroxymethyl-2-methylpyrimidine diphosphate (R04509, EC 2.7.4.7). Catalysed by hydroxymethylpyrimidine/phosphomethylpyrimidine kinase: thiD (ML401_22735).
5) 4-Amino-5-hydroxymethyl-2-methylpyrimidine diphosphate + 2-(2-Carboxy-4-methylthiazol-5-yl)ethyl phosphate => Thiamin monophosphate. Reaction R10712.
6) Thiamin monophosphate => Thiamin diphosphate. ATP + Thiamin monophosphate <=> ADP + Thiamin diphosphate (R00617, EC 2.7.4.16). Catalysed by thiamine-monophosphate kinase: thiL (ML401_13970).

Further reactions
* Cobalt-sirohydrochlorin => Cobalt-factor III. Cobalt-sirohydrochlorin + S-Adenosyl-L-methionine <=> Cobalt-factor III + S-Adenosyl-L-homocysteine (R05808, EC 2.1.1.151). Catalysed by precorrin-2/cobalt-factor-2 C20-methyltransferase: ML401_11685.
* Cobalt-factor III => Cobalt-precorrin 4. S-Adenosyl-L-methionine + Cobalt-factor III + Reduced acceptor <=> S-Adenosyl-L-homocysteine + Cobalt-precorrin 4 + Acceptor (R11580, EC 2.1.1.272). Catalysed by precorrin-3B C17-methyltransferase / cobalt-factor III methyltransferase: cobJ.
* Cobalt-precorrin 4 => Cobalt-precorrin 5A. Cobalt-precorrin 4 + S-Adenosyl-L-methionine <=> Cobalt-precorrin 5A + S-Adenosyl-L-homocysteine (R05810, EC 2.1.1.271). Catalysed by precorrin-4/cobalt-precorrin-4 C11-methyltransferase: cobM.
* Cobalt-dihydro-precorrin 6 => Cobalt-precorrin 7. Cobalt-dihydro-precorrin 6 + S-Adenosyl-L-methionine <=> Cobalt-precorrin 7 + S-Adenosyl-L-homocysteine + CO2 (R07774, EC 2.1.1.196). Catalysed by precorrin-6B C5,15-methyltransferase / cobalt-precorrin-6B C5,C15-methyltransferase: cbiE.
* Cobalt-precorrin 7 => Cobalt-precorrin 8. Cobalt-precorrin 7 + S-Adenosyl-L-methionine <=> Cobalt-precorrin 8 + S-Adenosyl-L-homocysteine (R07775, EC 2.1.1.289). Catalysed by precorrin-6B C5,15-methyltransferase / cobalt-precorrin-6B C5,C15-methyltransferase: cbiE.
* Malonyl-[acp] methyl ester => 3-Ketoglutaryl-[acp] methyl ester. Malonyl-[acp] methyl ester + Malonyl-[acyl-carrier protein] <=> 3-Ketoglutaryl-[acp] methyl ester + CO2 + Acyl-carrier protein (R10115, EC 2.3.1.41). Catalysed by 3-oxoacyl-[acyl-carrier-protein] synthase I: fabB (ML401_34120).
* Enoylglutaryl-[acp] methyl ester => Glutaryl-[acp] methyl ester. Enoylglutaryl-[acp] methyl ester + NADPH + H+ <=> Glutaryl-[acp] methyl ester + NADP+ (R10118, EC 1.3.1.10). Catalysed by enoyl-[acyl-carrier protein] reductase I: fabI (ML401_08525), fabI (ML401_34115).
* Glutaryl-[acp] methyl ester => 3-Ketopimeloyl-[acp] methyl ester. Glutaryl-[acp] methyl ester + Malonyl-[acyl-carrier protein] <=> 3-Ketopimeloyl-[acp] methyl ester + CO2 + Acyl-carrier protein (R10119, EC 2.3.1.41). Catalysed by 3-oxoacyl-[acyl-carrier-protein] synthase I: fabB.
* Enoylpimeloyl-[acp] methyl ester => Pimeloyl-[acyl-carrier protein] methyl ester. Enoylpimeloyl-[acp] methyl ester + NADPH + H+ <=> Pimeloyl-[acyl-carrier protein] methyl ester + NADP+ (R10122, EC 1.3.1.10). Catalysed by enoyl-[acyl-carrier protein] reductase I: fabI.
* GTP => 2,5-Diamino-6-(5-phospho-D-ribosylamino)pyrimidin-4(3H)-one. GTP + 4 H2O <=> Formate + 2,5-Diamino-6-(5-phospho-D-ribosylamino)pyrimidin-4(3H)-one + 2 Orthophosphate (R00425, EC 3.5.4.25). Catalysed by 3,4-dihydroxy 2-butanone 4-phosphate synthase / GTP cyclohydrolase II: ribB (ML401_08450).
* 2,5-Diamino-6-(5-phospho-D-ribosylamino)pyrimidin-4(3H)-one => 5-Amino-6-(5'-phosphoribosylamino)uracil. 2,5-Diamino-6-(5-phospho-D-ribosylamino)pyrimidin-4(3H)-one + H2O <=> 5-Amino-6-(5'-phosphoribosylamino)uracil + Ammonia (R03459, EC 3.5.4.26). Catalysed by diaminohydroxyphosphoribosylaminopyrimidine deaminase / 5-amino-6-(5-phosphoribosylamino)uracil reductase: ribD (ML401_13950).
* 5-Amino-6-(5'-phosphoribosylamino)uracil => 5-Amino-6-(5'-phospho-D-ribitylamino)uracil. 5-Amino-6-(5'-phospho-D-ribitylamino)uracil + NADP+ <=> 5-Amino-6-(5'-phosphoribosylamino)uracil + NADPH + H+ (R03458, EC 1.1.1.193). Catalysed by diaminohydroxyphosphoribosylaminopyrimidine deaminase / 5-amino-6-(5-phosphoribosylamino)uracil reductase: ribD.
* D-Ribulose 5-phosphate => L-3,4-Dihydroxybutan-2-one 4-phosphate. D-Ribulose 5-phosphate <=> L-3,4-Dihydroxybutan-2-one 4-phosphate + Formate (R07281, EC 4.1.99.12). Catalysed by 3,4-dihydroxy 2-butanone 4-phosphate synthase / GTP cyclohydrolase II: ribB.
* 1-Deoxy-D-xylulose 5-phosphate + Iminoglycine + Thiocarboxy-[sulfur-carrier protein] => 2-[(2R,5Z)-2-Carboxy-4-methylthiazol-5(2H)-ylidene]ethyl phosphate. 1-Deoxy-D-xylulose 5-phosphate + Iminoglycine + Thiocarboxy-[sulfur-carrier protein] <=> 2-[(2R,5Z)-2-Carboxy-4-methylthiazol-5(2H)-ylidene]ethyl phosphate + Sulfur-carrier protein + 2 H2O (R10247, EC 2.8.1.10). Catalysed by thiazole synthase: ML401_27220.
* Demethylmenaquinol => Menaquinol. Demethylmenaquinol + S-Adenosyl-L-methionine <=> Menaquinol + S-Adenosyl-L-homocysteine (R09736, EC 2.1.1.163). Catalysed by demethylmenaquinone methyltransferase / 2-methoxy-6-polyprenyl-1,4-benzoquinol methylase: ubiE (ML401_34185).
* 4-Hydroxybenzoate + all-trans-Polyprenyl diphosphate => 4-Hydroxy-3-polyprenylbenzoate. all-trans-Polyprenyl diphosphate + 4-Hydroxybenzoate <=> 4-Hydroxy-3-polyprenylbenzoate + Diphosphate (R05000, EC 2.5.1.39). Catalysed by 4-hydroxybenzoate polyprenyltransferase: ubiA (ML401_04535).
* 2-Polyprenyl-6-hydroxyphenol => 2-Polyprenyl-6-methoxyphenol. 2-Polyprenyl-6-hydroxyphenol + S-Adenosyl-L-methionine <=> 2-Polyprenyl-6-methoxyphenol + S-Adenosyl-L-homocysteine (R08769, EC 2.1.1.222). Catalysed by 2-polyprenyl-6-hydroxyphenyl methylase / 3-demethylubiquinone-9 3-methyltransferase: ubiG (ML401_01950).
* 2-Methoxy-6-all-trans-polyprenyl-1,4-benzoquinol => 5-Methoxy-2-methyl-3-(all-trans-polyprenyl)benzene-1,4-diol. S-Adenosyl-L-methionine + 2-Methoxy-6-all-trans-polyprenyl-1,4-benzoquinol <=> S-Adenosyl-L-homocysteine + 5-Methoxy-2-methyl-3-(all-trans-polyprenyl)benzene-1,4-diol (R09737, EC 2.1.1.201). Catalysed by demethylmenaquinone methyltransferase / 2-methoxy-6-polyprenyl-1,4-benzoquinol methylase: ubiE.
* 3-Demethylubiquinol => Ubiquinol. S-Adenosyl-L-methionine + 3-Demethylubiquinol <=> S-Adenosyl-L-homocysteine + Ubiquinol (R12657, EC 2.1.1.64). Catalysed by 2-polyprenyl-6-hydroxyphenyl methylase / 3-demethylubiquinone-9 3-methyltransferase: ubiG.
* Coproporphyrin III => Fe-coproporphyrin III. Fe-coproporphyrin III + 2 H+ <=> Coproporphyrin III + Fe2+ (R11329, EC 4.99.1.9). Catalysed by protoporphyrin/coproporphyrin ferrochelatase: hemH.
* L-Tryptophan => L-Formylkynurenine. L-Tryptophan + Oxygen <=> L-Formylkynurenine (R00678, EC 1.13.11.11). Catalysed by tryptophan 2,3-dioxygenase: kynA (ML401_18040).
* 3-Hydroxy-L-kynurenine => 3-Hydroxyanthranilate. 3-Hydroxy-L-kynurenine + H2O <=> 3-Hydroxyanthranilate + L-Alanine (R02668, EC 3.7.1.3). Catalysed by kynureninase: kynU (ML401_18035).
* Quinolinate => Nicotinate D-ribonucleotide. Nicotinate D-ribonucleotide + Diphosphate + CO2 <=> Quinolinate + 5-Phospho-alpha-D-ribose 1-diphosphate (R03348, EC 2.4.2.19). Catalysed by nicotinate-nucleotide pyrophosphorylase (carboxylating): nadC (ML401_07970).
* Glycine => 5-Aminolevulinate. Succinyl-CoA + Glycine <=> 5-Aminolevulinate + CoA + CO2 (R00830, EC 2.3.1.37). Catalysed by 5-aminolevulinate synthase: hemA (ML401_03070).
* 7,8-Dihydroneopterin => 6-(Hydroxymethyl)-7,8-dihydropterin. 7,8-Dihydroneopterin <=> Glycolaldehyde + 6-(Hydroxymethyl)-7,8-dihydropterin (R03504, EC 4.1.2.25). Catalysed by 7,8-dihydroneopterin aldolase/epimerase/oxygenase: folB (ML401_10585).
* 6-(Hydroxymethyl)-7,8-dihydropterin => Dihydropteroate. 6-(Hydroxymethyl)-7,8-dihydropterin + 4-Aminobenzoate <=> Dihydropteroate + H2O (R03066, EC 2.5.1.15). Catalysed by dihydropteroate synthase: folP (ML401_10590).
* 6-Hydroxymethyl-7,8-dihydropterin diphosphate => Dihydropteroate. 6-Hydroxymethyl-7,8-dihydropterin diphosphate + 4-Aminobenzoate <=> Diphosphate + Dihydropteroate (R03067, EC 2.5.1.15). Catalysed by dihydropteroate synthase: folP.
* L-Gulonate => L-Gulono-1,4-lactone. L-Gulono-1,4-lactone + H2O <=> L-Gulonate (R02933, EC 3.1.1.17). Catalysed by gluconolactonase: ML401_10125, ML401_36245.
* Pyridoxine phosphate => Pyridoxal phosphate. Pyridoxine phosphate + Oxygen <=> Hydrogen peroxide + Pyridoxal phosphate (R00278, EC 1.4.3.5). Catalysed by pyridoxamine 5'-phosphate oxidase: pdxH (ML401_08500).
* L-Glutamine => Carbamoyl phosphate. 2 ATP + L-Glutamine + HCO3- + H2O <=> 2 ADP + Orthophosphate + L-Glutamate + Carbamoyl phosphate (R00575, EC 6.3.5.5). Catalysed by carbamoyl-phosphate synthase large subunit: carB (ML401_05240); carbamoyl-phosphate synthase small subunit: carA (ML401_05275).
* N-Carbamoyl-L-aspartate => (S)-Dihydroorotate. (S)-Dihydroorotate + H2O <=> N-Carbamoyl-L-aspartate (R01993, EC 3.5.2.3). Catalysed by dihydroorotase: ML401_04180, ML401_08045, ML401_13640.
* Orotate + 5-Phospho-alpha-D-ribose 1-diphosphate => Orotidine 5'-phosphate. Orotidine 5'-phosphate + Diphosphate <=> Orotate + 5-Phospho-alpha-D-ribose 1-diphosphate (R01870, EC 2.4.2.10). Catalysed by orotate phosphoribosyltransferase: pyrE (ML401_32240).
* Orotidine 5'-phosphate => UMP. Orotidine 5'-phosphate <=> UMP + CO2 (R00965, EC 4.1.1.23). Catalysed by orotidine-5'-phosphate decarboxylase: pyrF (ML401_34565).
* Iminoaspartate => Quinolinate. Quinolinate + 2 H2O + Orthophosphate <=> Iminoaspartate + Glycerone phosphate (R04292, EC 2.5.1.72). Catalysed by quinolinate synthase: nadA (ML401_07980).
* GTP => (8S)-3',8-Cyclo-7,8-dihydroguanosine 5'-triphosphate. GTP + S-Adenosyl-L-methionine + Reduced acceptor <=> (8S)-3',8-Cyclo-7,8-dihydroguanosine 5'-triphosphate + 5'-Deoxyadenosine + L-Methionine + Acceptor (R09394, EC 4.1.99.22). Catalysed by GTP 3',8-cyclase: moaA (ML401_12110).
* (8S)-3',8-Cyclo-7,8-dihydroguanosine 5'-triphosphate => Precursor Z. (8S)-3',8-Cyclo-7,8-dihydroguanosine 5'-triphosphate + H2O <=> Precursor Z + Diphosphate (R11372, EC 4.6.1.17). Catalysed by cyclic pyranopterin monophosphate synthase: moaC (ML401_14935).
* Molybdopterin => Adenylated molybdopterin. ATP + Molybdopterin <=> Diphosphate + Adenylated molybdopterin (R09726, EC 2.7.7.75). Catalysed by molybdopterin adenylyltransferase: moaB (ML401_07825).
* 8-Amino-7-(carboxyamino)nonanoate => Dethiobiotin. 8-Amino-7-(carboxyamino)nonanoate + ATP <=> Dethiobiotin + ADP + Orthophosphate (R12934, EC 6.3.3.3). Catalysed by dethiobiotin synthetase: bioD.
* Siroheme => 12,18-Didecarboxysiroheme. Siroheme <=> 12,18-Didecarboxysiroheme + 2 CO2 (R12000, EC 4.1.1.111). Catalysed by siroheme decarboxylase: ML401_11970.
* Chorismate => 4-Amino-4-deoxychorismate. Chorismate + L-Glutamine <=> 4-Amino-4-deoxychorismate + L-Glutamate (R01716, EC 2.6.1.85). Catalysed by para-aminobenzoate synthetase component I: pabB (ML401_37975).
* GTP => 7,8-Dihydroneopterin 3'-triphosphate. GTP + H2O <=> 7,8-Dihydroneopterin 3'-triphosphate + Formate (R00424, EC 3.5.4.16). Catalysed by GTP cyclohydrolase IA: folE (ML401_10235), folE (ML401_20790).
* 7,8-Dihydroneopterin 3'-triphosphate => 6-Pyruvoyltetrahydropterin. 7,8-Dihydroneopterin 3'-triphosphate <=> 6-Pyruvoyltetrahydropterin + Triphosphate (R04286, EC 4.2.3.12). Catalysed by 6-pyruvoyltetrahydropterin/6-carboxytetrahydropterin synthase: queD (ML401_31985).
* 4-Amino-5-hydroxymethyl-2-methylpyrimidine => 4-Amino-2-methyl-5-(phosphooxymethyl)pyrimidine. ATP + 4-Amino-5-hydroxymethyl-2-methylpyrimidine <=> ADP + 4-Amino-2-methyl-5-(phosphooxymethyl)pyrimidine (R03471, EC 2.7.1.49). Catalysed by hydroxymethylpyrimidine/phosphomethylpyrimidine kinase: thiD.
* Enzyme N6-(dihydrolipoyl)lysine <=> Enzyme N6-(lipoyl)lysine. Enzyme N6-(dihydrolipoyl)lysine + NAD+ <=> Enzyme N6-(lipoyl)lysine + NADH + H+ (R07618, EC 1.8.1.4). Catalysed by dihydrolipoyl dehydrogenase: lpdA (ML401_00970), lpdA (ML401_15075).
* Pyridoxal <=> Pyridoxal phosphate. ATP + Pyridoxal <=> ADP + Pyridoxal phosphate (R00174, EC 2.7.1.35). Catalysed by pyridoxine kinase: pdxY (ML401_17655).
* L-Methionine => S-Adenosyl-L-methionine. Orthophosphate + Diphosphate + S-Adenosyl-L-methionine <=> ATP + L-Methionine + H2O (R00177, EC 2.5.1.6). Catalysed by S-adenosylmethionine synthetase: metK (ML401_22920).
* Nicotinamide => Nicotinate. Nicotinamide + H2O <=> Nicotinate + Ammonia (R01268, EC 3.5.1.19). Catalysed by nicotinamidase/pyrazinamidase: pncA (ML401_15945), pncA (ML401_34595).
* Nicotinate => Nicotinate D-ribonucleotide. Nicotinate D-ribonucleotide + Diphosphate + ADP + Orthophosphate <=> Nicotinate + 5-Phospho-alpha-D-ribose 1-diphosphate + ATP + H2O + H+ (R01724, EC 6.3.4.21). Catalysed by nicotinate phosphoribosyltransferase: pncB (ML401_06570).
* Cob(I)alamin => Cobamide coenzyme. ATP + Cob(I)alamin <=> Triphosphate + Cobamide coenzyme (R01492, EC 2.5.1.17). Catalysed by cob(I)alamin adenosyltransferase: cobO.
* Pyridoxine <=> Pyridoxine phosphate. ATP + Pyridoxine <=> ADP + Pyridoxine phosphate (R01909, EC 2.7.1.35). Catalysed by pyridoxine kinase: pdxY.
* Reduced FMN => Dimethylbenzimidazole. Reduced FMN + Oxygen <=> Dimethylbenzimidazole + D-Erythrose 4-phosphate + H2O (R09083, EC 1.13.11.79). Catalysed by 5,6-dimethylbenzimidazole synthase: bluB (ML401_11625).

Other genes on the map
* folK (ML401_10580): 2-amino-4-hydroxy-6-hydroxymethyldihydropteridine diphosphokinase [K00950; EC 2.7.6.3]

Modules complete in this genome
* Adenine ribonucleotide biosynthesis, IMP => ADP,ATP (M00049)
* Glutathione biosynthesis, glutamate => glutathione (M00118)
* Pantothenate biosynthesis, valine/L-aspartate => pantothenate (M00119)
* Coenzyme A biosynthesis, pantothenate => CoA (M00120)
* Cobalamin biosynthesis, cobyrinate a,c-diamide => cobalamin (M00122)
* Biotin biosynthesis, pimeloyl-ACP/CoA => biotin (M00123)
* Lipoic acid biosynthesis, plants and bacteria, octanoyl-ACP => dihydrolipoyl-E2/H (M00881)
